De Novo Triacylglycerol Biosynthesis TG(i-20:0/a-15:0/22:0) (SMP0040254, PW041158)

Organism: Homo sapiens
Category: Metabolic

Steps
1. NADH + Dihydroxyacetone phosphate + Hydrogen Ion => NAD + Glycerol 3-phosphate; catalysed by Glycerol-3-phosphate dehydrogenase [NAD(+)], cytoplasmic (GPD1)
2. Isoeicosanoyl-CoA + Glycerol 3-phosphate => Coenzyme A + LPA(i-20:0/0:0); catalysed by Glycerol-3-phosphate acyltransferase 1, mitochondrial (GPAM)
3. Anteisopentadecanoyl-CoA + LPA(i-20:0/0:0) => Coenzyme A + PA(i-20:0/a-15:0); catalysed by 1-acyl-sn-glycerol-3-phosphate acyltransferase alpha (AGPAT1)
4. Water + PA(i-20:0/a-15:0) => DG(i-20:0/a-15:0/0:0) + Phosphate; catalysed by Phosphatidate phosphatase LPIN1 (LPIN1)
5. DG(i-20:0/a-15:0/0:0) + Docosanoyl-CoA => Coenzyme A + TG(i-20:0/a-15:0/22:0); catalysed by Diacylglycerol O-acyltransferase 1 (DGAT1)

Linked pathways
Glycolysis via Dihydroxyacetone phosphate

Proteins
Glycerol-3-phosphate acyltransferase 1, mitochondrial (GPAM, Q9HCL2); Glycerol-3-phosphate dehydrogenase [NAD(+)], cytoplasmic (GPD1, P21695); 1-acyl-sn-glycerol-3-phosphate acyltransferase alpha (AGPAT1, Q99943); Diacylglycerol O-acyltransferase 1 (DGAT1, O75907); Phosphatidate phosphatase LPIN1 (LPIN1, Q14693)

Metabolites
Anteisopentadecanoyl-CoA; Coenzyme A; DG(i-20:0/a-15:0/0:0); Dihydroxyacetone phosphate; Docosanoyl-CoA; Glycerol 3-phosphate; Hydrogen Ion; Isoeicosanoyl-CoA; LPA(i-20:0/0:0); NAD; NADH; PA(i-20:0/a-15:0); Phosphate; TG(i-20:0/a-15:0/22:0); Water

Summary
A triglyceride (TG, triacylglycerol, TAG, or triacylglyceride) is an ester derived from glycerol and three fatty acids. Triglycerides are the main constituents of body fat in humans and other animals, as well as vegetable fat. They are also present in the blood to enable the bidirectional transference of adipose fat and blood glucose from the liver, and are a major component of human skin oils. (Wikipedia) De novo biosynthesis of triglycerides is also known as the phosphatidic acid pathway, and it is mainly associated with the liver and adipose tissue. All membrane-localized enzymes are coloured dark green in the image. First, dihydroxyacetone phosphate (or glycerone phosphate) from glycolysis is used by the cytosolic enzyme glycerol-3-phosphate dehydrogenase [NAD(+)] to synthesize sn-glycerol 3-phosphate. Second, the mitochondrial outer membrane enzyme glycerol-3-phosphate acyltransferase esterifies an acyl-group to the sn-1 position of sn-glycerol 3-phosphate to form 1-acyl-sn-glycerol 3-phosphate (lysophosphatidic acid or LPA). The next three steps are localized to the endoplasmic reticulum membrane. The enzyme 1-acyl-sn-glycerol-3-phosphate acyltransferase converts LPA into phosphatidic acid (1,2-diacyl-sn-glycerol 3-phosphate) by esterifying an acyl-group to the sn-2 position of the glycerol backbone. Next, magnesium-dependent phosphatidate phosphatase catalyzes the conversion of phosphatidic acid into diacylglycerol. Last, the enzyme diacylglycerol O-acyltransferase synthesizes triacylglycerol from diacylglycerol and a fatty acyl-CoA.

References
PMID 18238778, PMID 21873652, PMID 16214399, PMID 8944226, PMID 24549054, PMID 7772607, PMID 14702039, PMID 17974005